A3R04 (sirno/niche_expansion_data): Glycerophospholipid metabolism (part 2 of 2)
Organism: an organism or community that the file does not name
193 reactions and 20 genes.
The model file names no subsystems; reactions are grouped by the subsystem or pathway that their identifiers have in BiGG, VMH, KEGG or MetaCyc, so a group may be only a fragment of its pathway.

- 2-Acyl-sn-glycero-3-phosphoethanolamine (n-C16:1) + ATP + Hexadecenoate (n-C16:1) → AMP + Phosphatidylethanolamine (dihexadec-9enoyl, n-C16:1) + Diphosphate in the cytosol. 2-acyl-glycerophospho-ethanolamine acyltransferase (n-C16:1), encoded by SEED_fig_6666666_289163_peg_3105.
- 2-Acyl-sn-glycero-3-phosphoglycerol (n-C16:1) + ATP + Hexadecenoate (n-C16:1) → AMP + Phosphatidylglycerol (dihexadec-9-enoyl, n-C16:1) + Diphosphate in the cytosol. 2-acyl-glycerophospho-glycerol acyltransferase (n-C16:1), encoded by SEED_fig_6666666_289163_peg_3105.
- 2-octadecanoyl-sn-glycerol 3-phosphate + H2O → Glycerol 3-phosphate + 2 H+ + Octadecanoate (n-C18:0) in the cytosol. Lysophospholipase L2 (2-acylglycerophosphotidate, n-C18:0) (EC 3.1.1.5), encoded by SEED_fig_6666666_289163_peg_2344.
- 2-Acyl-sn-glycero-3-phosphoethanolamine (n-C18:0) + ATP + Octadecanoate (n-C18:0) → AMP + Phosphatidylethanolamine (dioctadecanoyl, n-C18:0) + Diphosphate in the cytosol. 2-acyl-glycerophospho-ethanolamine acyltransferase (n-C18:0) (EC 2.3.1.40), encoded by SEED_fig_6666666_289163_peg_3105.
- 2-Acyl-sn-glycero-3-phosphoglycerol (n-C18:0) + ATP + Octadecanoate (n-C18:0) → AMP + Phosphatidylglycerol (dioctadecanoyl, n-C18:0) + Diphosphate in the cytosol. 2-acyl-glycerophospho-glycerol acyltransferase (n-C18:0), encoded by SEED_fig_6666666_289163_peg_3105.
- 2-octadec-11-enoyl-sn-glycerol 3-phosphate + H2O → Glycerol 3-phosphate + 2 H+ + Octadecenoate (n-C18:1) in the cytosol. Lysophospholipase L2 (2-acylglycerophosphotidate, n-C18:1), encoded by SEED_fig_6666666_289163_peg_2344.
- 2-Acyl-sn-glycero-3-phosphoethanolamine (n-C18:1) + ATP + Octadecenoate (n-C18:1) → AMP + Phosphatidylethanolamine (dioctadec-11-enoyl, n-C18:1) + Diphosphate in the cytosol. 2-acyl-glycerophospho-ethanolamine acyltransferase (n-C18:1), encoded by SEED_fig_6666666_289163_peg_3105.
- 2-Acyl-sn-glycero-3-phosphoglycerol (n-C18:1) + ATP + Octadecenoate (n-C18:1) → AMP + Phosphatidylglycerol (dioctadec-11-enoyl, n-C18:1) + Diphosphate in the cytosol. 2-acyl-glycerophospho-glycerol acyltransferase (n-C18:1), encoded by SEED_fig_6666666_289163_peg_3105.
- 2-Acyl-sn-glycero-3-phosphoethanolamine (n-C12:0) + H2O → Dodecanoate (n-C12:0) + Sn-Glycero-3-phosphoethanolamine + H+ in the cytosol. Lysophospholipase L2 (2-acylglycerophosphoethanolamine, n-C12:0), encoded by SEED_fig_6666666_289163_peg_2344.
- Sn-Glycero-3-phosphoethanolamine + H2O → Ethanolamine + Glycerol 3-phosphate + H+ in the cytosol. Glycerophosphodiester phosphodiesterase (Glycerophosphoethanolamine) (EC 3.1.4.46), encoded by SEED_fig_6666666_289163_peg_2358 or SEED_fig_6666666_289163_peg_375 or SEED_fig_6666666_289163_peg_620.
- 2-Acyl-sn-glycero-3-phosphoethanolamine (n-C14:0) + H2O → Sn-Glycero-3-phosphoethanolamine + H+ + Tetradecanoate (n-C14:0) in the cytosol. Lysophospholipase L2 (2-acylglycerophosphoethanolamine, n-C14:0), encoded by SEED_fig_6666666_289163_peg_2344.
- 2-Acyl-sn-glycero-3-phosphoethanolamine (n-C14:1) + H2O → Sn-Glycero-3-phosphoethanolamine + H+ + Tetradecenoate (n-C14:1) in the cytosol. Lysophospholipase L2 (2-acylglycerophosphoethanolamine, n-C14:1), encoded by SEED_fig_6666666_289163_peg_2344.
- 2-Acyl-sn-glycero-3-phosphoethanolamine (n-C16:0) + H2O → Sn-Glycero-3-phosphoethanolamine + H+ + Hexadecanoate (n-C16:0) in the cytosol. Lysophospholipase L2 (2-acylglycerophosphoethanolamine, n-C16:0) (EC 3.1.1.5), encoded by SEED_fig_6666666_289163_peg_2344.
- 2-Acyl-sn-glycero-3-phosphoethanolamine (n-C16:1) + H2O → Sn-Glycero-3-phosphoethanolamine + H+ + Hexadecenoate (n-C16:1) in the cytosol. Lysophospholipase L2 (2-acylglycerophosphoethanolamine, n-C16:1), encoded by SEED_fig_6666666_289163_peg_2344.
- 2-Acyl-sn-glycero-3-phosphoethanolamine (n-C18:0) + H2O → Sn-Glycero-3-phosphoethanolamine + H+ + Octadecanoate (n-C18:0) in the cytosol. Lysophospholipase L2 (2-acylglycerophosphoethanolamine, n-C18:0) (EC 3.1.1.5), encoded by SEED_fig_6666666_289163_peg_2344.
- 2-Acyl-sn-glycero-3-phosphoethanolamine (n-C18:1) + H2O → Sn-Glycero-3-phosphoethanolamine + H+ + Octadecenoate (n-C18:1) in the cytosol. Lysophospholipase L2 (2-acylglycerophosphoethanolamine, n-C18:1), encoded by SEED_fig_6666666_289163_peg_2344.
- 2-Acyl-sn-glycero-3-phosphoglycerol (n-C12:0) + H2O → Dodecanoate (n-C12:0) + Glycerophosphoglycerol + H+ in the cytosol. Lysophospholipase L2 (2-acylglycerophosphoglycerol, n-C12:0), encoded by SEED_fig_6666666_289163_peg_2344.
- Glycerophosphoglycerol + H2O → Glycerol + Glycerol 3-phosphate + H+ in the cytosol. Glycerophosphodiester phosphodiesterase (Glycerophosphoglycerol) (EC 3.1.4.46), encoded by SEED_fig_6666666_289163_peg_2358 or SEED_fig_6666666_289163_peg_375 or SEED_fig_6666666_289163_peg_620.
- 2-Acyl-sn-glycero-3-phosphoglycerol (n-C14:0) + H2O → Glycerophosphoglycerol + H+ + Tetradecanoate (n-C14:0) in the cytosol. Lysophospholipase L2 (2-acylglycerophosphoglycerol, n-C14:0), encoded by SEED_fig_6666666_289163_peg_2344.
- 2-Acyl-sn-glycero-3-phosphoglycerol (n-C14:1) + H2O → Glycerophosphoglycerol + H+ + Tetradecenoate (n-C14:1) in the cytosol. Lysophospholipase L2 (2-acylglycerophosphoglycerol, n-C14:1), encoded by SEED_fig_6666666_289163_peg_2344.
- 2-Acyl-sn-glycero-3-phosphoglycerol (n-C16:0) + H2O → Glycerophosphoglycerol + H+ + Hexadecanoate (n-C16:0) in the cytosol. Lysophospholipase L2 (2-acylglycerophosphoglycerol, n-C16:0), encoded by SEED_fig_6666666_289163_peg_2344.
- 2-Acyl-sn-glycero-3-phosphoglycerol (n-C16:1) + H2O → Glycerophosphoglycerol + H+ + Hexadecenoate (n-C16:1) in the cytosol. Lysophospholipase L2 (2-acylglycerophosphoglycerol, n-C16:1), encoded by SEED_fig_6666666_289163_peg_2344.
- 2-Acyl-sn-glycero-3-phosphoglycerol (n-C18:0) + H2O → Glycerophosphoglycerol + H+ + Octadecanoate (n-C18:0) in the cytosol. Lysophospholipase L2 (2-acylglycerophosphoglycerol, n-C18:0), encoded by SEED_fig_6666666_289163_peg_2344.
- 2-Acyl-sn-glycero-3-phosphoglycerol (n-C18:1) + H2O → Glycerophosphoglycerol + H+ + Octadecenoate (n-C18:1) in the cytosol. Lysophospholipase L2 (2-acylglycerophosphoglycerol, n-C18:1), encoded by SEED_fig_6666666_289163_peg_2344.
- H2O + Phosphatidylglycerophosphate (didodecanoyl, n-C12:0) → Phosphatidylglycerol (didodecanoyl, n-C12:0) + Phosphate in the periplasm. Phosphatidylglycerol phosphate phosphatase (periplasm, n-C14:0) (EC 3.1.3.27), encoded by SEED_fig_6666666_289163_peg_3156.
- H2O + Phosphatidylglycerol (didodecanoyl, n-C12:0) → 2-Acyl-sn-glycero-3-phosphoglycerol (n-C12:0) + Dodecanoate (n-C12:0) + H+ in the periplasm. Phospholipase A1 (phosphatidylglycerol, n-C12:0) (periplasm), encoded by SEED_fig_6666666_289163_peg_3083.
- H2O + Phosphatidylglycerol (didodecanoyl, n-C12:0) → 1-Acyl-sn-glycero-3-phosphoglycerol (n-C12:0) + Dodecanoate (n-C12:0) + H+ in the periplasm. Phospholipase A2 (phosphatidylglycerol, n-C12:0) (periplasm), encoded by SEED_fig_6666666_289163_peg_3083.
- 1-Acyl-sn-glycero-3-phosphoglycerol (n-C12:0) + H2O → Dodecanoate (n-C12:0) + Glycerophosphoglycerol + H+ in the periplasm. Lysophospholipase L1 (2-acylglycerophosphoglycerol, n-C12:0) (periplasm), encoded by SEED_fig_6666666_289163_peg_521.
- Glycerophosphoglycerol + H2O → Glycerol + Glycerol 3-phosphate + H+ in the periplasm. Glycerophosphodiester phosphodiesterase (Glycerophosphoglycerol) (EC 3.1.4.46), encoded by SEED_fig_6666666_289163_peg_375.
- H2O + Phosphatidylglycerophosphate (ditetradecanoyl, n-C14:0) → Phosphatidylglycerol (ditetradecanoyl, n-C14:0) + Phosphate in the periplasm. Phosphatidylglycerol phosphate phosphatase (periplasm, n-C14:0), encoded by SEED_fig_6666666_289163_peg_3156.
- H2O + Phosphatidylglycerol (ditetradecanoyl, n-C14:0) → 2-Acyl-sn-glycero-3-phosphoglycerol (n-C14:0) + H+ + Tetradecanoate (n-C14:0) in the periplasm. Phospholipase A1 (phosphatidylglycerol, n-C14:0) (periplasm), encoded by SEED_fig_6666666_289163_peg_3083.
- H2O + Phosphatidylglycerol (ditetradecanoyl, n-C14:0) → 1-Acyl-sn-glycero-3-phosphoglycerol (n-C14:0) + H+ + Tetradecanoate (n-C14:0) in the periplasm. Phospholipase A2 (phosphatidylglycerol, n-C14:0) (periplasm), encoded by SEED_fig_6666666_289163_peg_3083.
- 1-Acyl-sn-glycero-3-phosphoglycerol (n-C14:0) + H2O → Glycerophosphoglycerol + H+ + Tetradecanoate (n-C14:0) in the periplasm. Lysophospholipase L1 (2-acylglycerophosphoglycerol, n-C14:0) (periplasm), encoded by SEED_fig_6666666_289163_peg_521.
- H2O + Phosphatidylglycerophosphate (ditetradec-7-enoyl, n-C14:1) → Phosphatidylglycerol (ditetradec-7-enoyl, n-C14:1) + Phosphate in the periplasm. Phosphatidylglycerol phosphate phosphatase (periplasm, n-C14:1), encoded by SEED_fig_6666666_289163_peg_3156.
- H2O + Phosphatidylglycerol (ditetradec-7-enoyl, n-C14:1) → 2-Acyl-sn-glycero-3-phosphoglycerol (n-C14:1) + H+ + Tetradecenoate (n-C14:1) in the periplasm. Phospholipase A1 (phosphatidylglycerol, n-C14:1) (periplasm), encoded by SEED_fig_6666666_289163_peg_3083.
- H2O + Phosphatidylglycerol (ditetradec-7-enoyl, n-C14:1) → 1-Acyl-sn-glycero-3-phosphoglycerol (n-C14:1) + H+ + Tetradecenoate (n-C14:1) in the periplasm. Phospholipase A2 (phosphatidylglycerol, n-C14:1) (periplasm), encoded by SEED_fig_6666666_289163_peg_3083.
- 1-Acyl-sn-glycero-3-phosphoglycerol (n-C14:1) + H2O → Glycerophosphoglycerol + H+ + Tetradecenoate (n-C14:1) in the periplasm. Lysophospholipase L1 (2-acylglycerophosphoglycerol, n-C14:1) (periplasm), encoded by SEED_fig_6666666_289163_peg_521.
- H2O + Phosphatidylglycerophosphate (dihexadecanoyl, n-C16:0) → Phosphatidylglycerol (dihexadecanoyl, n-C16:0) + Phosphate in the periplasm. Phosphatidylglycerol phosphate phosphatase (periplasm, n-C16:0) (EC 3.1.3.27), encoded by SEED_fig_6666666_289163_peg_3156.
- H2O + Phosphatidylglycerol (dihexadecanoyl, n-C16:0) → 2-Acyl-sn-glycero-3-phosphoglycerol (n-C16:0) + H+ + Hexadecanoate (n-C16:0) in the periplasm. Phospholipase A1 (phosphatidylglycerol, n-C16:0) (periplasm), encoded by SEED_fig_6666666_289163_peg_3083.
- H2O + Phosphatidylglycerol (dihexadecanoyl, n-C16:0) → 1-Acyl-sn-glycero-3-phosphoglycerol (n-C16:0) + H+ + Hexadecanoate (n-C16:0) in the periplasm. Phospholipase A2 (phosphatidylglycerol, n-C16:0) (periplasm), encoded by SEED_fig_6666666_289163_peg_3083.
- 1-Acyl-sn-glycero-3-phosphoglycerol (n-C16:0) + H2O → Glycerophosphoglycerol + H+ + Hexadecanoate (n-C16:0) in the periplasm. Lysophospholipase L1 (2-acylglycerophosphoglycerol, n-C16:0) (periplasm), encoded by SEED_fig_6666666_289163_peg_521.
- H2O + Phosphatidylglycerophosphate (dihexadec-9-enoyl, n-C16:1) → Phosphatidylglycerol (dihexadec-9-enoyl, n-C16:1) + Phosphate in the periplasm. Phosphatidylglycerol phosphate phosphatase (periplasm, n-C16:1) (EC 3.1.3.27), encoded by SEED_fig_6666666_289163_peg_3156.
- H2O + Phosphatidylglycerol (dihexadec-9-enoyl, n-C16:1) → 2-Acyl-sn-glycero-3-phosphoglycerol (n-C16:1) + H+ + Hexadecenoate (n-C16:1) in the periplasm. Phospholipase A1 (phosphatidylglycerol, n-C16:1) (periplasm), encoded by SEED_fig_6666666_289163_peg_3083.
- H2O + Phosphatidylglycerol (dihexadec-9-enoyl, n-C16:1) → 1-Acyl-sn-glycero-3-phosphoglycerol (n-C16:1) + H+ + Hexadecenoate (n-C16:1) in the periplasm. Phospholipase A2 (phosphatidylglycerol, n-C16:1) (periplasm), encoded by SEED_fig_6666666_289163_peg_3083.
- 1-Acyl-sn-glycero-3-phosphoglycerol (n-C16:1) + H2O → Glycerophosphoglycerol + H+ + Hexadecenoate (n-C16:1) in the periplasm. Lysophospholipase L1 (2-acylglycerophosphoglycerol, n-C16:1) (periplasm), encoded by SEED_fig_6666666_289163_peg_521.
- H2O + Phosphatidylglycerophosphate (dioctadecanoyl, n-C18:0) → Phosphatidylglycerol (dioctadecanoyl, n-C18:0) + Phosphate in the periplasm. Phosphatidylglycerol phosphate phosphatase (periplasm, n-C18:0) (EC 3.1.3.27), encoded by SEED_fig_6666666_289163_peg_3156.
- H2O + Phosphatidylglycerol (dioctadecanoyl, n-C18:0) → 2-Acyl-sn-glycero-3-phosphoglycerol (n-C18:0) + H+ + Octadecanoate (n-C18:0) in the periplasm. Phospholipase A1 (phosphatidylglycerol, n-C18:0) (periplasm), encoded by SEED_fig_6666666_289163_peg_3083.
- H2O + Phosphatidylglycerol (dioctadecanoyl, n-C18:0) → 1-Acyl-sn-glycero-3-phosphoglycerol (n-C18:0) + H+ + Octadecanoate (n-C18:0) in the periplasm. Phospholipase A2 (phosphatidylglycerol, n-C18:0) (periplasm), encoded by SEED_fig_6666666_289163_peg_3083.
- 1-Acyl-sn-glycero-3-phosphoglycerol (n-C18:0) + H2O → Glycerophosphoglycerol + H+ + Octadecanoate (n-C18:0) in the periplasm. Lysophospholipase L1 (2-acylglycerophosphoglycerol, n-C18:0) (periplasm), encoded by SEED_fig_6666666_289163_peg_521.
- H2O + Phosphatidylglycerophosphate (dioctadec-11-enoyl, n-C18:1) → Phosphatidylglycerol (dioctadec-11-enoyl, n-C18:1) + Phosphate in the periplasm. Phosphatidylglycerol phosphate phosphatase (periplasm, n-C18:1) (EC 3.1.3.27), encoded by SEED_fig_6666666_289163_peg_3156.
- H2O + Phosphatidylglycerol (dioctadec-11-enoyl, n-C18:1) → 2-Acyl-sn-glycero-3-phosphoglycerol (n-C18:1) + H+ + Octadecenoate (n-C18:1) in the periplasm. Phospholipase A1 (phosphatidylglycerol, n-C18:1) (periplasm), encoded by SEED_fig_6666666_289163_peg_3083.
- H2O + Phosphatidylglycerol (dioctadec-11-enoyl, n-C18:1) → 1-Acyl-sn-glycero-3-phosphoglycerol (n-C18:1) + H+ + Octadecenoate (n-C18:1) in the periplasm. Phospholipase A2 (phosphatidylglycerol, n-C18:1) (periplasm), encoded by SEED_fig_6666666_289163_peg_3083.
- 1-Acyl-sn-glycero-3-phosphoglycerol (n-C18:1) + H2O → Glycerophosphoglycerol + H+ + Octadecenoate (n-C18:1) in the periplasm. Lysophospholipase L1 (2-acylglycerophosphoglycerol, n-C18:1) (periplasm), encoded by SEED_fig_6666666_289163_peg_521.
- H2O + 1,2-didodecanoyl-sn-glycerol 3-phosphate → 2-dodecanoyl-sn-glycerol 3-phosphate + Dodecanoate (n-C12:0) in the periplasm. Phospholipase A1 (phosphatidate, n-C12:0) (periplasm) (EC 3.1.1.32), encoded by SEED_fig_6666666_289163_peg_3083.
- H2O + 1,2-ditetradecanoyl-sn-glycerol 3-phosphate → 2-tetradecanoyl-sn-glycerol 3-phosphate + Tetradecanoate (n-C14:0) in the periplasm. Phospholipase A1 (phosphatidate, n-C14:0) (periplasm) (EC 3.1.1.32), encoded by SEED_fig_6666666_289163_peg_3083.
- H2O + 1,2-ditetradec-7-enoyl-sn-glycerol 3-phosphate → 2-tetradec-7-enoyl-sn-glycerol 3-phosphate + Tetradecenoate (n-C14:1) in the periplasm. Phospholipase A1 (phosphatidate, n-C14:1) (periplasm) (EC 3.1.1.32), encoded by SEED_fig_6666666_289163_peg_3083.
- H2O + 1,2-dihexadecanoyl-sn-glycerol 3-phosphate → 2-hexadecanoyl-sn-glycerol 3-phosphate + Hexadecanoate (n-C16:0) in the periplasm. Phospholipase A1 (phosphatidate, n-C16:0) (periplasm) (EC 3.1.1.32), encoded by SEED_fig_6666666_289163_peg_3083.
- H2O + 1,2-dihexadec-9-enoyl-sn-glycerol 3-phosphate → 2-hexadec-9-enoyl-sn-glycerol 3-phosphate + Hexadecenoate (n-C16:1) in the periplasm. Phospholipase A1 (phosphatidate, n-C16:1) (periplasm), encoded by SEED_fig_6666666_289163_peg_3083.
- H2O + 1,2-dioctadecanoyl-sn-glycerol 3-phosphate → 2-octadecanoyl-sn-glycerol 3-phosphate + Octadecanoate (n-C18:0) in the periplasm. Phospholipase A1 (phosphatidate, n-C18:0) (periplasm) (EC 3.1.1.32), encoded by SEED_fig_6666666_289163_peg_3083.
- H2O + 1,2-dioctadec-11-enoyl-sn-glycerol 3-phosphate → 2-octadec-11-enoyl-sn-glycerol 3-phosphate + Octadecenoate (n-C18:1) in the periplasm. Phospholipase A1 (phosphatidate, n-C18:1) (periplasm), encoded by SEED_fig_6666666_289163_peg_3083.
- H2O + Phosphatidylethanolamine (didodecanoyl, n-C12:0) → 2-Acyl-sn-glycero-3-phosphoethanolamine (n-C12:0) + Dodecanoate (n-C12:0) + H+ in the periplasm. Phospholipase A1 (phosphatidylethanolamine, n-C12:0) (periplasm), encoded by SEED_fig_6666666_289163_peg_3083.
- H2O + Phosphatidylethanolamine (ditetradecanoyl, n-C14:0) → 2-Acyl-sn-glycero-3-phosphoethanolamine (n-C14:0) + H+ + Tetradecanoate (n-C14:0) in the periplasm. Phospholipase A1 (phosphatidylethanolamine, n-C14:0) (periplasm), encoded by SEED_fig_6666666_289163_peg_3083.
- H2O + Phosphatidylethanolamine (ditetradec-7-enoyl, n-C14:1) → 2-Acyl-sn-glycero-3-phosphoethanolamine (n-C14:1) + H+ + Tetradecenoate (n-C14:1) in the periplasm. Phospholipase A1 (phosphatidylethanolamine, n-C14:1) (periplasm), encoded by SEED_fig_6666666_289163_peg_3083.
- H2O + Phosphatidylethanolamine (dihexadecanoyl, n-C16:0) → 2-Acyl-sn-glycero-3-phosphoethanolamine (n-C16:0) + H+ + Hexadecanoate (n-C16:0) in the periplasm. Phospholipase A1 (phosphatidylethanolamine, n-C16:0) (periplasm) (EC 3.1.1.32), encoded by SEED_fig_6666666_289163_peg_3083.
- H2O + Phosphatidylethanolamine (dihexadec-9enoyl, n-C16:1) → 2-Acyl-sn-glycero-3-phosphoethanolamine (n-C16:1) + H+ + Hexadecenoate (n-C16:1) in the periplasm. Phospholipase A1 (phosphatidylethanolamine, n-C16:1) (periplasm), encoded by SEED_fig_6666666_289163_peg_3083.
- H2O + Phosphatidylethanolamine (dioctadecanoyl, n-C18:0) → 2-Acyl-sn-glycero-3-phosphoethanolamine (n-C18:0) + H+ + Octadecanoate (n-C18:0) in the periplasm. Phospholipase A1 (phosphatidylethanolamine, n-C18:0) (periplasm) (EC 3.1.1.32), encoded by SEED_fig_6666666_289163_peg_3083.
- H2O + Phosphatidylethanolamine (dioctadec-11-enoyl, n-C18:1) → 2-Acyl-sn-glycero-3-phosphoethanolamine (n-C18:1) + H+ + Octadecenoate (n-C18:1) in the periplasm. Phospholipase A1 (phosphatidylethanolamine, n-C18:1) (periplasm), encoded by SEED_fig_6666666_289163_peg_3083.
- H2O + 1,2-didodecanoyl-sn-glycerol 3-phosphate → 1-dodecanoyl-sn-glycerol 3-phosphate + Dodecanoate (n-C12:0) + H+ in the periplasm. Phospholipase A2 (phosphatidate, n-C12:0) (periplasm) (EC 3.1.1.4), encoded by SEED_fig_6666666_289163_peg_3083.
- 1-dodecanoyl-sn-glycerol 3-phosphate + H2O → Dodecanoate (n-C12:0) + Glycerol 3-phosphate + H+ in the periplasm. Lysophospholipase L1 (2-acylglycerophosphotidate, n-C12:0) (periplasm) (EC 3.1.1.5), encoded by SEED_fig_6666666_289163_peg_521.
- H2O + 1,2-ditetradecanoyl-sn-glycerol 3-phosphate → 1-tetradecanoyl-sn-glycerol 3-phosphate + H+ + Tetradecanoate (n-C14:0) in the periplasm. Phospholipase A2 (phosphatidate, n-C14:0) (periplasm) (EC 3.1.1.4), encoded by SEED_fig_6666666_289163_peg_3083.
- 1-tetradecanoyl-sn-glycerol 3-phosphate + H2O → Glycerol 3-phosphate + H+ + Tetradecanoate (n-C14:0) in the periplasm. Lysophospholipase L1 (2-acylglycerophosphotidate, n-C14:0) (periplasm) (EC 3.1.1.5), encoded by SEED_fig_6666666_289163_peg_521.
- H2O + 1,2-ditetradec-7-enoyl-sn-glycerol 3-phosphate → 1-tetradec-7-enoyl-sn-glycerol 3-phosphate + H+ + Tetradecenoate (n-C14:1) in the periplasm. Phospholipase A2 (phosphatidate, n-C14:1) (periplasm) (EC 3.1.1.4), encoded by SEED_fig_6666666_289163_peg_3083.
- 1-tetradec-7-enoyl-sn-glycerol 3-phosphate + H2O → Glycerol 3-phosphate + H+ + Tetradecenoate (n-C14:1) in the periplasm. Lysophospholipase L1 (2-acylglycerophosphotidate, n-C14:1) (periplasm) (EC 3.1.1.5), encoded by SEED_fig_6666666_289163_peg_521.
- H2O + 1,2-dihexadecanoyl-sn-glycerol 3-phosphate → 1-hexadecanoyl-sn-glycerol 3-phosphate + H+ + Hexadecanoate (n-C16:0) in the periplasm. Phospholipase A2 (phosphatidate, n-C16:0) (periplasm) (EC 3.1.1.4), encoded by SEED_fig_6666666_289163_peg_3083.
- 1-hexadecanoyl-sn-glycerol 3-phosphate + H2O → Glycerol 3-phosphate + H+ + Hexadecanoate (n-C16:0) in the periplasm. Lysophospholipase L1 (2-acylglycerophosphotidate, n-C16:0) (periplasm) (EC 3.1.1.5), encoded by SEED_fig_6666666_289163_peg_521.
- H2O + 1,2-dihexadec-9-enoyl-sn-glycerol 3-phosphate → 1-hexadec-9-enoyl-sn-glycerol 3-phosphate + H+ + Hexadecenoate (n-C16:1) in the periplasm. Phospholipase A2 (phosphatidate, n-C16:1) (periplasm), encoded by SEED_fig_6666666_289163_peg_3083.
- 1-hexadec-9-enoyl-sn-glycerol 3-phosphate + H2O → Glycerol 3-phosphate + H+ + Hexadecenoate (n-C16:1) in the periplasm. Lysophospholipase L1 (2-acylglycerophosphotidate, n-C16:1) (periplasm), encoded by SEED_fig_6666666_289163_peg_521.
- H2O + 1,2-dioctadecanoyl-sn-glycerol 3-phosphate → 1-octadecanoyl-sn-glycerol 3-phosphate + H+ + Octadecanoate (n-C18:0) in the periplasm. Phospholipase A2 (phosphatidate, n-C18:0) (periplasm) (EC 3.1.1.4), encoded by SEED_fig_6666666_289163_peg_3083.
- 1-octadecanoyl-sn-glycerol 3-phosphate + H2O → Glycerol 3-phosphate + H+ + Octadecanoate (n-C18:0) in the periplasm. Lysophospholipase L1 (2-acylglycerophosphotidate, n-C18:0) (periplasm) (EC 3.1.1.5), encoded by SEED_fig_6666666_289163_peg_521.
- H2O + 1,2-dioctadec-11-enoyl-sn-glycerol 3-phosphate → 1-octadec-11-enoyl-sn-glycerol 3-phosphate + H+ + Octadecenoate (n-C18:1) in the periplasm. Phospholipase A2 (phosphatidate, n-C18:1) (periplasm), encoded by SEED_fig_6666666_289163_peg_3083.
- 1-octadec-11-enoyl-sn-glycerol 3-phosphate + H2O → Glycerol 3-phosphate + H+ + Octadecenoate (n-C18:1) in the periplasm. Lysophospholipase L1 (2-acylglycerophosphotidate, n-C18:1) (periplasm), encoded by SEED_fig_6666666_289163_peg_521.
- H2O + Phosphatidylethanolamine (didodecanoyl, n-C12:0) → 1-Acyl-sn-glycero-3-phosphoethanolamine (n-C12:0) + Dodecanoate (n-C12:0) + H+ in the periplasm. Phospholipase A2 (phosphatidylethanolamine, n-C12:0) (periplasm), encoded by SEED_fig_6666666_289163_peg_3083.
- 1-Acyl-sn-glycero-3-phosphoethanolamine (n-C12:0) + H2O → Dodecanoate (n-C12:0) + Sn-Glycero-3-phosphoethanolamine + H+ in the periplasm. Lysophospholipase L1 (2-acylglycerophosphoethanolamine, n-C12:0) (periplasm), encoded by SEED_fig_6666666_289163_peg_521.
- Sn-Glycero-3-phosphoethanolamine + H2O → Ethanolamine + Glycerol 3-phosphate + H+ in the periplasm. Glycerophosphodiester phosphodiesterase (Glycerophosphoethanolamine) (EC 3.1.4.46), encoded by SEED_fig_6666666_289163_peg_375.
- H2O + Phosphatidylethanolamine (ditetradecanoyl, n-C14:0) → 1-Acyl-sn-glycero-3-phosphoethanolamine (n-C14:0) + H+ + Tetradecanoate (n-C14:0) in the periplasm. Phospholipase A2 (phosphatidylethanolamine, n-C14:0) (periplasm), encoded by SEED_fig_6666666_289163_peg_3083.
- 1-Acyl-sn-glycero-3-phosphoethanolamine (n-C14:0) + H2O → Sn-Glycero-3-phosphoethanolamine + H+ + Tetradecanoate (n-C14:0) in the periplasm. Lysophospholipase L1 (2-acylglycerophosphoethanolamine, n-C14:0) (periplasm), encoded by SEED_fig_6666666_289163_peg_521.
- H2O + Phosphatidylethanolamine (ditetradec-7-enoyl, n-C14:1) → 1-Acyl-sn-glycero-3-phosphoethanolamine (n-C14:1) + H+ + Tetradecenoate (n-C14:1) in the periplasm. Phospholipase A2 (phosphatidylethanolamine, n-C14:1) (periplasm), encoded by SEED_fig_6666666_289163_peg_3083.
- 1-Acyl-sn-glycero-3-phosphoethanolamine (n-C14:1) + H2O → Sn-Glycero-3-phosphoethanolamine + H+ + Tetradecenoate (n-C14:1) in the periplasm. Lysophospholipase L1 (2-acylglycerophosphoethanolamine, n-C14:1) (periplasm), encoded by SEED_fig_6666666_289163_peg_521.
- H2O + Phosphatidylethanolamine (dihexadecanoyl, n-C16:0) → 1-Acyl-sn-glycero-3-phosphoethanolamine (n-C16:0) + H+ + Hexadecanoate (n-C16:0) in the periplasm. Phospholipase A2 (phosphatidylethanolamine, n-C16:0) (periplasm), encoded by SEED_fig_6666666_289163_peg_3083.
- 1-Acyl-sn-glycero-3-phosphoethanolamine (n-C16:0) + H2O → Sn-Glycero-3-phosphoethanolamine + H+ + Hexadecanoate (n-C16:0) in the periplasm. Lysophospholipase L1 (2-acylglycerophosphoethanolamine, n-C16:0) (periplasm), encoded by SEED_fig_6666666_289163_peg_521.
- H2O + Phosphatidylethanolamine (dihexadec-9enoyl, n-C16:1) → 1-Acyl-sn-glycero-3-phosphoethanolamine (n-C16:1) + H+ + Hexadecenoate (n-C16:1) in the periplasm. Phospholipase A2 (phosphatidylethanolamine, n-C16:1) (periplasm), encoded by SEED_fig_6666666_289163_peg_3083.
- 1-Acyl-sn-glycero-3-phosphoethanolamine (n-C16:1) + H2O → Sn-Glycero-3-phosphoethanolamine + H+ + Hexadecenoate (n-C16:1) in the periplasm. Lysophospholipase L1 (2-acylglycerophosphoethanolamine, n-C16:1) (periplasm), encoded by SEED_fig_6666666_289163_peg_521.
- H2O + Phosphatidylethanolamine (dioctadecanoyl, n-C18:0) → 1-Acyl-sn-glycero-3-phosphoethanolamine (n-C18:0) + H+ + Octadecanoate (n-C18:0) in the periplasm. Phospholipase A2 (phosphatidylethanolamine, n-C18:0) (periplasm), encoded by SEED_fig_6666666_289163_peg_3083.
- 1-Acyl-sn-glycero-3-phosphoethanolamine (n-C18:0) + H2O → Sn-Glycero-3-phosphoethanolamine + H+ + Octadecanoate (n-C18:0) in the periplasm. Lysophospholipase L1 (2-acylglycerophosphoethanolamine, n-C18:0) (periplasm), encoded by SEED_fig_6666666_289163_peg_521.
- H2O + Phosphatidylethanolamine (dioctadec-11-enoyl, n-C18:1) → 1-Acyl-sn-glycero-3-phosphoethanolamine (n-C18:1) + H+ + Octadecenoate (n-C18:1) in the periplasm. Phospholipase A2 (phosphatidylethanolamine, n-C18:1) (periplasm), encoded by SEED_fig_6666666_289163_peg_3083.
- 1-Acyl-sn-glycero-3-phosphoethanolamine (n-C18:1) + H2O → Sn-Glycero-3-phosphoethanolamine + H+ + Octadecenoate (n-C18:1) in the periplasm. Lysophospholipase L1 (2-acylglycerophosphoethanolamine, n-C18:1) (periplasm), encoded by SEED_fig_6666666_289163_peg_521.